One subsystem of OVCAR_5_Zielinski_2017_core (PhysiCelldFBA/dfba_sbml_models), a genome-scale metabolic model of Homo sapiens: 14 reactions and 12 genes.
The model file names no subsystems; reactions are grouped by the subsystem or pathway that their identifiers have in BiGG, VMH, KEGG or MetaCyc, so a group may be only a fragment of its pathway.

1. adenylosuccinate synthase, EC 6.3.4.4
   L-Aspartate + GTP + IMP -> N6-(1,2-Dicarboxyethyl)-AMP + GDP + 2 H+ + Phosphate  (cytosol)
   Genes: ADSS2 or ADSS1 or ADSS1

2. phosphoribosylaminoimidazolecarboxamide formyltransferase, EC 2.1.2.3
   10-Formyltetrahydrofolate + 5-Amino-1-(5-Phospho-D-ribosyl)imidazole-4-carboxamide <-> 5-Formamido-1-(5-phospho-D-ribosyl)imidazole-4-carboxamide + 5,6,7,8-Tetrahydrofolate  (cytosol)
   Genes: ATIC

3. IMP cyclohydrolase, EC 2.1.2.3, 3.5.4.10
   H2O + IMP <-> 5-Formamido-1-(5-phospho-D-ribosyl)imidazole-4-carboxamide  (cytosol)
   Genes: ATIC

4. phosphoribosylglycinamide formyltransferase, EC 2.1.2.2
   10-Formyltetrahydrofolate + N1-(5-Phospho-D-ribosyl)glycinamide <-> N2-Formyl-N1-(5-phospho-D-ribosyl)glycinamide + H+ + 5,6,7,8-Tetrahydrofolate  (cytosol)
   Genes: GART or GART

5. phosphoribosylformylglycinamidine synthase, EC 6.3.5.3
   ATP + N2-Formyl-N1-(5-phospho-D-ribosyl)glycinamide + L-Glutamine + H2O -> ADP + 2-(Formamido)-N1-(5-phospho-D-ribosyl)acetamidine + L-Glutamate + H+ + Phosphate  (cytosol)
   Genes: PFAS

6. phosphoribosylaminoimidazole synthase, EC 6.3.3.1
   ATP + 2-(Formamido)-N1-(5-phospho-D-ribosyl)acetamidine -> ADP + 5-amino-1-(5-phospho-D-ribosyl)imidazole + 2 H+ + Phosphate  (cytosol)
   Genes: GART or GART

7. CTP synthase (glutamine), EC 6.3.4.2
   ATP + L-Glutamine + H2O + UTP -> ADP + CTP + L-Glutamate + 2 H+ + Phosphate  (cytosol)
   Genes: CTPS2 or CTPS2

8. dihydroorotase, EC 3.5.2.3
   (S)-Dihydroorotate + H2O <-> N-Carbamoyl-L-aspartate + H+  (cytosol)
   Genes: CAD

9. IMP dehydrogenase, EC 1.1.1.205
   H2O + IMP + NAD+ -> H+ + NADH + Xanthosine 5'-phosphate  (cytosol)
   Genes: IMPDH1 or IMPDH1 or IMPDH2

10. GMP synthase, EC 6.3.5.2
   ATP + L-Glutamine + H2O + Xanthosine 5'-phosphate -> AMP + L-Glutamate + GMP + 2 H+ + Diphosphate  (cytosol)
   Genes: GMPS

11. orotidine-5'-phosphate decarboxylase, EC 4.1.1.23
   H+ + Orotidine 5'-phosphate -> CO2 + UMP  (cytosol)
   Genes: UMPS

12. orotate phosphoribosyltransferase, EC 2.4.2.10
   Orotidine 5'-phosphate + Diphosphate <-> Orotate + 5-Phospho-alpha-D-ribose 1-diphosphate  (cytosol)
   Genes: UMPS

13. glutamine phosphoribosyldiphosphate amidotransferase, EC 2.4.2.14
   L-Glutamine + H2O + 5-Phospho-alpha-D-ribose 1-diphosphate -> L-Glutamate + Diphosphate + 5-Phospho-beta-D-ribosylamine  (cytosol)
   Genes: PPAT

14. phosphoribosylglycinamide synthase, EC 6.3.4.13
   ATP + Glycine + 5-Phospho-beta-D-ribosylamine <-> ADP + N1-(5-Phospho-D-ribosyl)glycinamide + H+ + Phosphate  (cytosol)
   Genes: GART or GART

Genes: ADSS2, ADSS1, ATIC, CTPS2, CAD, GART, PPAT, GMPS, IMPDH1, IMPDH2, UMPS, PFAS

Subsystem: Purine and Pyrimidine Biosynthesis